One subsystem of AGORA2 Enterococcus faecalis UAA905, a genome-scale metabolic model of Enterococcus faecalis UAA905, version 2.01: 5 reactions and 7 genes.

1. L-arabinitol:NADP oxidoreductase, EC 1.1.1.21
   L-arabinitol + NADP+ <=> L-arabinose + H+ + NADPH  (cytosol)
   Genes: SCO_RS05415 or SCO_RS08905

2. D-mannonate hydrolyase, EC 4.2.1.8
   D-Mannonate => 2-Dehydro-3-deoxy-D-gluconate + H2O  (cytosol)
   Genes: SCO_RS16295

3. 2-dehydro-3-deoxygluconokinase, EC 2.7.1.178, 2.7.1.45
   2-Dehydro-3-deoxy-D-gluconate + ATP => 2-Dehydro-3-deoxy-D-gluconate 6-phosphate + ADP + H+  (cytosol)
   Genes: SCO_RS05180

4. L-ribulose-5-phosphate 3-epimerase, EC 5.1.3.22, 5.-.-.-
   L-Ribulose 5-phosphate <=> L-Xylulose 5-phosphate  (cytosol)
   Genes: 1157374.3.1410_38.peg or 1157374.3.2547_38.peg

5. L-ribulose-phosphate 4-epimerase, EC 5.1.3.4
   L-Ribulose 5-phosphate <=> D-xylulose 5-phosphate(2-)  (cytosol)
   Genes: SCO_RS08875

Genes: SCO_RS05415, SCO_RS08905, SCO_RS05180, SCO_RS16295, 1157374.3.1410_38.peg, 1157374.3.2547_38.peg, SCO_RS08875

Subsystem: Pentose and glucuronate interconversions